2702.168 (emmamglass/bacterialvaginosis_interactions): genome-scale metabolic model of Gardnerella vaginalis
File 2702.168.sbml in the GitHub repository emmamglass/bacterialvaginosis_interactions.

The model has 784 reactions, 851 metabolites and 384 genes. Metabolites by compartment: cytosol 744, extracellular 107.
The model file names no subsystems; reactions are grouped by the subsystem or pathway that their identifiers have in BiGG, VMH, KEGG or MetaCyc, so a group may be only a fragment of its pathway.

Subsystems (reactions, genes):
- Exchange and demand reactions: 108, 0
- Reactions with no subsystem: 86, 41
- Transport: 64, 0
- Purine metabolism: 61, 55
- Pyrimidine metabolism: 34, 34
- Fatty acid biosynthesis: 33, 5
- Metabolism of xenobiotics by cytochrome P450: 20, 2
- Glycolysis / Gluconeogenesis: 17, 24
- Cysteine and methionine metabolism: 15, 17
- Pentose phosphate pathway: 14, 19
- Phenylalanine, tyrosine and tryptophan biosynthesis: 14, 15
- One carbon pool by folate: 14, 9
- Arginine and proline metabolism: 14, 11
- Amino sugar and nucleotide sugar metabolism: 12, 11
- Starch and sucrose metabolism: 12, 13
- Glycine, serine and threonine metabolism: 12, 12
- Nicotinate and nicotinamide metabolism: 10, 13
- Alanine, aspartate and glutamate metabolism: 9, 13
- Terpenoid backbone biosynthesis: 9, 7
- Pantothenate and CoA biosynthesis: 9, 6
- Peptidoglycan biosynthesis: 8, 6
- Porphyrin and chlorophyll metabolism: 8, 10
- Folate biosynthesis: 8, 4
- Phenylalanine metabolism: 8, 10
- Fructose and mannose metabolism: 7, 7
- Thiamine metabolism: 7, 5
- Ubiquinone and other terpenoid-quinone biosynthesis: 7, 4
- Glycerophospholipid metabolism: 6, 5
- Streptomycin biosynthesis: 6, 8
- Drug metabolism - other enzymes: 6, 5
- Riboflavin metabolism: 5, 4
- Galactose metabolism: 5, 8
- Tyrosine metabolism: 5, 5
- Propanoate metabolism: 5, 6
- Sphingolipid metabolism: 4, 6
- Selenocompound metabolism: 4, 11
- Pyruvate metabolism: 4, 4
- Glycerolipid metabolism: 4, 6
- Valine, leucine and isoleucine degradation: 4, 3
- Butanoate metabolism: 4, 3
- Drug metabolism - cytochrome P450: 4, 2
- Lysine biosynthesis: 3, 5
- Aminobenzoate degradation: 3, 3
- Carbon fixation in photosynthetic organisms: 3, 4
- Valine, leucine and isoleucine biosynthesis: 3, 3
- D-Glutamine and D-glutamate metabolism: 3, 5
- Vitamin B6 metabolism: 3, 2
- Citrate cycle (TCA cycle): 3, 3
- Glyoxylate and dicarboxylate metabolism: 3, 5
- Taurine and hypotaurine metabolism: 3, 2
- Pentose and glucuronate interconversions: 2, 3
- Cyanoamino acid metabolism: 2, 1
- Methane metabolism: 2, 2
- Nitrogen metabolism: 2, 5
- Chloroalkane and chloroalkene degradation: 2, 4
- Aminoacyl-tRNA biosynthesis: 2, 3
- Glutathione metabolism: 2, 1
- Tryptophan metabolism: 2, 3
- D-Alanine metabolism: 2, 3
- Fatty Acid Degradation: 2, 3
- Inositol phosphate metabolism: 2, 1
- Biotin metabolism: 2, 2
- Naphthalene degradation: 2, 2
- pyoverdine I biosynthesis: 2, 0
- hypotaurine degradation: 2, 0
- archaetidylserine and archaetidylethanolamine biosynthesis: 2, 0
- Carotenoid biosynthesis: 2, 0
- Synthesis and degradation of ketone bodies: 1, 1
- Steroid hormone biosynthesis: 1, 1
- Glycosphingolipid biosynthesis - ganglio series: 1, 3
- Phenylpropanoid biosynthesis: 1, 1
- superpathway of seleno-compound metabolism: 1, 2
- molybdenum cofactor biosynthesis: 1, 2
- Histidine metabolism: 1, 1
- base-degraded thiamine salvage: 1, 1
- Styrene degradation: 1, 2
- Biosynthesis of ansamycins: 1, 2
- phenazine-1-carboxylate biosynthesis: 1, 1
- S-methyl-5'-thioadenosine degradation III: 1, 1
- Fatty acid elongation: 1, 1
- cyanate degradation: 1, 1
- Chlorocyclohexane and chlorobenzene degradation: 1, 1
- N-Glycan biosynthesis: 1, 1
- Sulfur metabolism: 1, 1
- lactose degradation II: 1, 1
- Retinol metabolism: 1, 1
- Limonene and pinene degradation: 1, 1
- Caprolactam degradation: 1, 1
- Butirosin and neomycin biosynthesis: 1, 1
- enterobacterial common antigen biosynthesis: 1, 1
- Ascorbate and aldarate metabolism: 1, 1
- assimilatory sulfate reduction II: 1, 0
- poly(ribitol phosphate) wall teichoic acid biosynthesis I (B. subtilis): 1, 0
- L-proline biosynthesis II (from arginine): 1, 0
- L-methionine biosynthesis IV (archaea): 1, 0
- superpathway of ergosterol biosynthesis I: 1, 0
- fructoselysine and psicoselysine degradation: 1, 0
- cellulose degradation I (cellulosome): 1, 0
- indole-3-acetate degradation: 1, 0
- superpathway of phospholipid biosynthesis I (bacteria): 1, 0
- pyruvate to cytochrome bo oxidase electron transfer: 1, 0
- pyridoxal 5'-phosphate biosynthesis II: 1, 0
- hydrogen production I: 1, 0
- iron reduction and absorption: 1, 0

Biomass reaction Biomass Reaction: 0.4 Protein biosynthesis + 0.15 RNA transcription + 0.05 DNA replication + 0.05 Lipid + 0.2 Cell Wall polymer + 0.2 Cofactor Pool + 20 H2O + 20 ATP => Biomass + 20 ADP + 20 Phosphate